De Novo Triacylglycerol Biosynthesis TG(14:1(9Z)/15:0/20:3(8Z,11Z,14Z)) (SMP0088392, PW089411)

Organism: Rattus norvegicus
Category: Metabolic

Summary
A triglyceride (TG, triacylglycerol, TAG, or triacylglyceride) is an ester derived from glycerol and three fatty acids. Triglycerides are the main constituents of body fat in humans and other animals, as well as vegetable fat. They are also present in the blood to enable the bidirectional transference of adipose fat and blood glucose from the liver, and are a major component of human skin oils (Wikipedia). De novo biosynthesis of triglycerides is also known as the phosphatidic acid pathway, and it is mainly associated with the liver and adipose tissue. All membrane-localized enzymes are coloured dark green in the image. First, dihydroxyacetone phosphate (or glycerone phosphate) from glycolysis is used by the cytosolic enzyme glycerol-3-phosphate dehydrogenase [NAD(+)] to synthesize sn-glycerol 3-phosphate. Second, the mitochondrial outer membrane enzyme glycerol-3-phosphate acyltransferase esterifies an acyl-group to the sn-1 position of sn-glycerol 3-phosphate to form 1-acyl-sn-glycerol 3-phosphate (lysophosphatidic acid or LPA). The next three steps are localized to the endoplasmic reticulum membrane. The enzyme 1-acyl-sn-glycerol-3-phosphate acyltransferase converts LPA into phosphatidic acid (1,2-diacyl-sn-glycerol 3-phosphate) by esterifying an acyl-group to the sn-2 position of the glycerol backbone. Next, magnesium-dependent phosphatidate phosphatase catalyzes the conversion of phosphatidic acid into diacylglycerol. Last, the enzyme diacylglycerol O-acyltransferase synthesizes triacylglycerol from diacylglycerol and a fatty acyl-CoA.

Steps
1. NADH + Dihydroxyacetone phosphate + Hydrogen Ion => NAD + Glycerol 3-phosphate; enzyme: Glycerol-3-phosphate dehydrogenase [NAD(+)], cytoplasmic (Gpd1l)
2. Myristoleoyl-CoA + Glycerol 3-phosphate => Coenzyme A + LPA(14:1(9Z)/0:0); enzyme: Glycerol-3-phosphate acyltransferase 2, mitochondrial (Gpat2)
3. Transport: LPA(14:1(9Z)/0:0) [Mitochondrial Outer Membrane] => LPA(14:1(9Z)/0:0) [Endoplasmic Reticulum Membrane]
4. Pentadecanoyl-CoA + LPA(14:1(9Z)/0:0) => Coenzyme A + PA(14:1(9Z)/15:0); enzyme: 1-acylglycerol-3-phosphate O-acyltransferase 1
5. Water + PA(14:1(9Z)/15:0) => DG(14:1(9Z)/15:0/0:0) + Phosphate; enzyme: Lipin 2
6. Dihomo-gamma-Linolenoyl-CoA + DG(14:1(9Z)/15:0/0:0) => TG(14:1(9Z)/15:0/20:3(8Z,11Z,14Z)) + Coenzyme A; enzyme: Diacylglycerol O-acyltransferase (Dgat1)

Linked pathways
Glycolysis via Dihydroxyacetone phosphate

Proteins
Glycerol-3-phosphate dehydrogenase [NAD(+)] (Gpd1l, D3ZAP9); Glycerol-3-phosphate acyltransferase 2, mitochondrial (Gpat2, D3ZI76); 1-acylglycerol-3-phosphate O-acyltransferase 1; Lipin 2; Diacylglycerol O-acyltransferase 1 (Dgat1, Q9ERM3)

Metabolites
Coenzyme A; DG(14:1(9Z)/15:0/0:0); Dihomo-gamma-Linolenoyl-CoA; Dihydroxyacetone phosphate; Glycerol 3-phosphate; Hydrogen Ion; LPA(14:1(9Z)/0:0); Myristoleoyl-CoA; NAD; NADH; PA(14:1(9Z)/15:0); Pentadecanoyl-CoA; Phosphate; TG(14:1(9Z)/15:0/20:3(8Z,11Z,14Z)); Water